1265.0 (lanl/friendlyNets): One carbon pool by folate
Organism: Ruminococcus flavefaciens
9 reactions and 8 genes.
The model file names no subsystems; reactions are grouped by the subsystem or pathway that their identifiers have in BiGG, VMH, KEGG or MetaCyc, so a group may be only a fragment of its pathway.

reaction | equation | compartment | EC | gene rule | PMID
5-methyltetrahydrofolate:NADP+ oxidoreductase | NADP + 5-Methyltetrahydrofolate <-> NADPH + 5-10-Methylenetetrahydrofolate + H+ | cytosol | 1.5.1.20 | MCM1228916.1 or MCM1230915.1 | -
5,10-methylenetetrahydrofolate:NADP+ oxidoreductase | NADP + 5-10-Methylenetetrahydrofolate <-> 5-10-Methenyltetrahydrofolate + NADPH | cytosol | 1.5.1.5 | MCM1230450.1 | -
5,10-Methenyltetrahydrofolate 5-hydrolase(decyclizing) | H2O + 5-10-Methenyltetrahydrofolate <-> H+ + 10-Formyltetrahydrofolate | cytosol | 3.5.4.9 | MCM1230450.1 | -
rxn03005 | N-Formyl-GAR + 2 H+ + Tetrahydrofolate <-> GAR + H2O + 5-10-Methenyltetrahydrofolate | cytosol | 2.1.2.2 | MCM1228830.1 | -
S-Aminomethyldihydrolipoylprotein:(6S)-tetrahydrofolate aminomethyltransferase (ammonia-forming) | H2O + 5-10-Methenyltetrahydrofolate <-> H+ + 5-Formyltetrahydrofolate | cytosol | 2.1.2.10 | MCM1229565.1 | -
5-Formyltetrahydrofolate cyclo-ligase (ADP-forming) | 5-Formyltetrahydrofolate + ATP -> ADP + Phosphate + 5-10-Methenyltetrahydrofolate | cytosol | 6.3.3.2 | MCM1229892.1 | -
Formate:tetrahydrofolate ligase (ADP-forming) | ATP + Formate + Tetrahydrofolate -> ADP + Phosphate + 10-Formyltetrahydrofolate | cytosol | 6.3.4.3 | MCM1229238.1 | -
5,6,7,8-Tetrahydrofolate:NADP+ oxidoreductase | NADP + Tetrahydrofolate <-> NADPH + H+ + Dihydrofolate | cytosol | 1.5.1.3 | MCM1230248.1 | -
Dihydrofolate:NADP+ oxidoreductase | Dihydrofolate + NADP <-> Folate + NADPH + H+ | cytosol | 1.5.1.3 | MCM1230248.1 | -